A KEGG organism pathway
Organism: Haloarcula marismortui ATCC 43049 (Prokaryotes > Archaea > Methanobacteriota > Haloarcula) (part 1 of 2)
The steps and any description are KEGG's general ones. This genome's genes are matched to them by orthology.

Reaction sequence 1
Step 1: Oxaloacetate + Acetyl-CoA <=> Citrate. Citrate + CoA <=> Acetyl-CoA + H2O + Oxaloacetate (R00351, EC 2.3.3.1, 2.3.3.5). Catalysed by citrate synthase: citZ (rrnAC2511).
Step 2: Citrate <=> cis-Aconitate. Citrate <=> cis-Aconitate + H2O (R01325, EC 4.2.1.3). Catalysed by aconitate hydratase: acnA (pNG6049), acnB (rrnAC2158).
Step 3: cis-Aconitate <=> Isocitrate. Isocitrate <=> cis-Aconitate + H2O (R01900, EC 4.2.1.3). Catalysed by aconitate hydratase: acnA, acnB.
Step 4: Isocitrate <=> Oxalosuccinate. Isocitrate + NADP+ <=> Oxalosuccinate + NADPH + H+ (R01899, EC 1.1.1.42). Catalysed by isocitrate dehydrogenase: icd (rrnAC3419).
Step 5: Oxalosuccinate <=> 2-Oxoglutarate. Oxalosuccinate <=> 2-Oxoglutarate + CO2 (R00268, EC 1.1.1.42). Catalysed by isocitrate dehydrogenase: icd.
Step 6: 2-Oxoglutarate <=> L-Glutamate. L-Glutamate + NADP+ + H2O <=> 2-Oxoglutarate + Ammonia + NADPH + H+ (R00248, EC 1.4.1.3). Catalysed by glutamate dehydrogenase (NAD(P)+): gudB (pNG7157), gdhA1 (rrnAC0384), gdhA2 (rrnAC0775).
Step 7: L-Glutamate <=> L-threo-3-Methylaspartate. L-threo-3-Methylaspartate <=> L-Glutamate (R00262, EC 5.4.99.1). Catalysed by methylaspartate mutase sigma subunit: mamA1 (rrnAC0684), mamA2 (rrnAC0984); methylaspartate mutase epsilon subunit: mamB (rrnAC0685).
Step 8: L-threo-3-Methylaspartate <=> Mesaconate. L-threo-3-Methylaspartate <=> Mesaconate + Ammonia (R03696, EC 4.3.1.2). Catalysed by methylaspartate ammonia-lyase: mal (rrnAC0687).
Step 9: Mesaconate <=> 2-Methylfumaryl-CoA. Succinyl-CoA + Mesaconate <=> Succinate + 2-Methylfumaryl-CoA (R10904, EC 2.8.3.26). Catalysed by succinyl-CoA:mesaconate CoA transferase: rrnAC0683.
Step 10: 2-Methylfumaryl-CoA <=> L-erythro-3-Methylmalyl-CoA. L-erythro-3-Methylmalyl-CoA <=> 2-Methylfumaryl-CoA + H2O (R05076, EC 4.2.1.148). Catalysed by 2-methylfumaryl-CoA hydratase: rrnAC0688.
Step 11: L-erythro-3-Methylmalyl-CoA <=> Glyoxylate. Propanoyl-CoA + Glyoxylate <=> L-erythro-3-Methylmalyl-CoA (R00934, EC 4.1.3.24). Catalysed by beta-methylmalyl-CoA/(S)-malyl-CoA lyase: citE1 (rrnAC0690).
Step 12: Glyoxylate + Acetyl-CoA <=> L-Malyl-CoA. L-Malyl-CoA <=> Acetyl-CoA + Glyoxylate (R00473, EC 4.1.3.24). Catalysed by bifunctional (S)-malyl-CoA lyase/thioesterase: aceB (rrnAC1965).
Step 13: L-Malyl-CoA <=> (S)-Malate. L-Malyl-CoA + H2O <=> (S)-Malate + CoA (R10612, EC 3.1.2.30). Catalysed by bifunctional (S)-malyl-CoA lyase/thioesterase: aceB.
Step 14: (S)-Malate <=> Oxaloacetate. (S)-Malate + NAD+ <=> Oxaloacetate + NADH + H+ (R00342, EC 1.1.1.37). Catalysed by malate dehydrogenase: mdh (rrnAC2706).

Reaction sequence 2
Step 1: 5-Amino-6-(1-D-ribitylamino)uracil <=> 5-Amino-5-(4-hydroxybenzyl)-6-(D-ribitylimino)-5,6-dihydrouracil. 5-Amino-6-(1-D-ribitylamino)uracil + L-Tyrosine + S-Adenosyl-L-methionine <=> 5-Amino-5-(4-hydroxybenzyl)-6-(D-ribitylimino)-5,6-dihydrouracil + Iminoglycine + L-Methionine + 5'-Deoxyadenosine (R12161, EC 2.5.1.147). Catalysed by 5-amino-6-(D-ribitylamino)uracil---L-tyrosine 4-hydroxyphenyl transferase: rrnAC3278.
Step 2: 5-Amino-5-(4-hydroxybenzyl)-6-(D-ribitylimino)-5,6-dihydrouracil <=> 7,8-Didemethyl-8-hydroxy-5-deazariboflavin. 5-Amino-5-(4-hydroxybenzyl)-6-(D-ribitylimino)-5,6-dihydrouracil + S-Adenosyl-L-methionine <=> 7,8-Didemethyl-8-hydroxy-5-deazariboflavin + Ammonia + L-Methionine + 5'-Deoxyadenosine (R12162, EC 4.3.1.32). Catalysed by 7,8-didemethyl-8-hydroxy-5-deazariboflavin synthase: rrnAC3279.
Step 3: New starting compound: (2S)-2-Phospholactate <=> (2S)-Lactyl-2-diphospho-5'-guanosine. (2S)-2-Phospholactate + GTP <=> (2S)-Lactyl-2-diphospho-5'-guanosine + Diphosphate (R09397, EC 2.7.7.68). Catalysed by 2-phospho-L-lactate/phosphoenolpyruvate guanylyltransferase: rrnAC3282.
Step 4: (2S)-Lactyl-2-diphospho-5'-guanosine + 7,8-Didemethyl-8-hydroxy-5-deazariboflavin <=> Coenzyme F420-0. 7,8-Didemethyl-8-hydroxy-5-deazariboflavin + (2S)-Lactyl-2-diphospho-5'-guanosine <=> Coenzyme F420-0 + GMP (R09398, EC 2.7.8.28). Catalysed by LPPG:FO 2-phospho-L-lactate transferase: rrnAC0051.
Step 5: Coenzyme F420-0 <=> Coenzyme F420-1. Coenzyme F420-0 + GTP + L-Glutamate <=> Coenzyme F420-1 + GDP + Orthophosphate (R09399, EC 6.3.2.31). Catalysed by coenzyme F420-0:L-glutamate ligase / coenzyme F420-1:gamma-L-glutamate ligase: rrnAC2436.
Step 6: Coenzyme F420-1 <=> Coenzyme F420. Coenzyme F420-1 + GTP + L-Glutamate <=> Coenzyme F420 + GDP + Orthophosphate (R09400, EC 6.3.2.34). Catalysed by coenzyme F420-0:L-glutamate ligase / coenzyme F420-1:gamma-L-glutamate ligase: rrnAC2436.

Reaction sequence 3
Step 1: D-Gluconic acid <=> 2-Dehydro-3-deoxy-D-gluconate. D-Gluconic acid <=> 2-Dehydro-3-deoxy-D-gluconate + H2O (R01538, EC 4.2.1.140). Catalysed by gluconate/galactonate dehydratase: dgoA4 (rrnAC0575).
Step 2: 2-Dehydro-3-deoxy-D-gluconate <=> 2-Dehydro-3-deoxy-6-phospho-D-gluconate. ATP + 2-Dehydro-3-deoxy-D-gluconate <=> ADP + 2-Dehydro-3-deoxy-6-phospho-D-gluconate (R01541, EC 2.7.1.45). Catalysed by 2-dehydro-3-deoxygluconokinase: pfk1 (rrnAC0545), kdgK (rrnAC2551).
Step 3: 2-Dehydro-3-deoxy-6-phospho-D-gluconate <=> D-Glyceraldehyde 3-phosphate + Pyruvate (R05605, EC 4.1.2.14, 4.1.2.55). Catalysed by 2-dehydro-3-deoxyphosphogluconate aldolase / (4S)-4-hydroxy-2-oxoglutarate aldolase: eda (rrnAC3121).
Step 4: D-Glyceraldehyde 3-phosphate <=> 3-Phospho-D-glyceroyl phosphate. D-Glyceraldehyde 3-phosphate + Orthophosphate + NAD+ <=> 3-Phospho-D-glyceroyl phosphate + NADH + H+ (R01061, EC 1.2.1.12, 1.2.1.59). Catalysed by glyceraldehyde 3-phosphate dehydrogenase (phosphorylating): gapA (rrnAC2363); glyceraldehyde-3-phosphate dehydrogenase (NAD(P)+) (phosphorylating): gapB (rrnAC2262). Alternatively: D-Glyceraldehyde 3-phosphate + Orthophosphate + NADP+ <=> 3-Phospho-D-glyceroyl phosphate + NADPH + H+ (R01063, EC 1.2.1.59). Catalysed by glyceraldehyde-3-phosphate dehydrogenase (NAD(P)+) (phosphorylating): gapB.
Step 5: 3-Phospho-D-glyceroyl phosphate <=> 3-Phospho-D-glycerate. ATP + 3-Phospho-D-glycerate <=> ADP + 3-Phospho-D-glyceroyl phosphate (R01512, EC 2.7.2.3). Catalysed by phosphoglycerate kinase: pgk (rrnAC2364).

Reaction sequence 4
Step 1: Nitrate <=> Nitrite. Nitrite + Acceptor + H2O <=> Nitrate + Reduced acceptor (R00798, EC 1.7.99.-). Catalysed by nitrate reductase / nitrite oxidoreductase, alpha subunit: narG (rrnAC1199); nitrate reductase / nitrite oxidoreductase, beta subunit: narH (rrnAC1200); assimilatory nitrate reductase catalytic subunit: narB (rrnAC2627).
Step 2: Nitrite <=> Ammonia. Ammonia + 2 H2O + 6 Oxidized ferredoxin <=> Nitrite + 6 Reduced ferredoxin + 6 H+ (R00790, EC 1.7.7.1). Catalysed by ferredoxin-nitrite reductase: nirA1 (rrnAC2625), nirA2 (rrnAC2992).

Reaction sequence 5 (genes listed for only part of it)
Step 1: Acetyl-CoA <=> Pyruvate. 2 Reduced ferredoxin + Acetyl-CoA + CO2 + 2 H+ <=> 2 Oxidized ferredoxin + Pyruvate + CoA (R01196, EC 1.2.7.1, 1.2.7.11). Catalysed by pyruvate ferredoxin oxidoreductase alpha subunit: korA (rrnAC1267); pyruvate ferredoxin oxidoreductase beta subunit: korB (rrnAC1268); 2-oxoglutarate/2-oxoacid ferredoxin oxidoreductase subunit alpha: porA (rrnAC0718); 2-oxoglutarate/2-oxoacid ferredoxin oxidoreductase subunit beta: porB (rrnAC0719).
Step 2: Pyruvate <=> Phosphoenolpyruvate. ATP + Pyruvate + H2O <=> AMP + Phosphoenolpyruvate + Orthophosphate (R00199, EC 2.7.9.2). Catalysed by pyruvate, water dikinase: ppsA (rrnAC1795).
Step 3: Phosphoenolpyruvate <=> Oxaloacetate. Orthophosphate + Oxaloacetate <=> H2O + Phosphoenolpyruvate + CO2 (R00345, EC 4.1.1.31). Catalysed by phosphoenolpyruvate carboxylase: pepC (rrnAC0562).
Step 4: Oxaloacetate <=> (S)-Malate. Reaction R00342 (mdh), as in step 14 of reaction sequence 1.
Step 5: (S)-Malate <=> Fumarate. (S)-Malate <=> Fumarate + H2O (R01082, EC 4.2.1.2). Catalysed by fumarate hydratase, class II: fumC (rrnAC0028).
Step 6: Fumarate <=> Succinate. Quinone + Succinate <=> Hydroquinone + Fumarate (R02164, EC 1.3.5.1). Catalysed by succinate dehydrogenase flavoprotein subunit: sdhA2 (rrnAC0141), sdhA1 (rrnAC1097); succinate dehydrogenase iron-sulfur subunit: sdhB (rrnAC1093); succinate dehydrogenase cytochrome b subunit: sdhC (rrnAC1091); succinate dehydrogenase membrane anchor subunit: rrnAC1092.
Step 7: Succinate <=> Succinyl-CoA. ATP + Succinate + CoA <=> ADP + Orthophosphate + Succinyl-CoA (R00405, EC 6.2.1.5). Catalysed by succinyl-CoA synthetase alpha subunit: sucD (rrnAC0474); succinyl-CoA synthetase beta subunit: sucC (rrnAC0472).
Step 8: Succinyl-CoA <=> 2-Oxoglutarate. 2 Reduced ferredoxin + Succinyl-CoA + CO2 + 2 H+ <=> 2 Oxidized ferredoxin + 2-Oxoglutarate + CoA (R01197, EC 1.2.7.11, 1.2.7.3). Catalysed by 2-oxoglutarate/2-oxoacid ferredoxin oxidoreductase subunit alpha: porA; 2-oxoglutarate/2-oxoacid ferredoxin oxidoreductase subunit beta: porB.
Step 9: 2-Oxoglutarate <=> Isocitrate. Isocitrate + NADP+ <=> 2-Oxoglutarate + CO2 + NADPH + H+ (R00267, EC 1.1.1.42). Catalysed by isocitrate dehydrogenase: icd.
Step 10: Isocitrate <=> cis-Aconitate. Reaction R01900 (acnA, acnB), as in step 3 of reaction sequence 1.
Step 11: cis-Aconitate <=> Citrate. Reaction R01325 (acnA, acnB), as in step 2 of reaction sequence 1.
Step 12: Citrate <=> (3S)-Citryl-CoA. Reaction R01322. No gene is listed for this step.
Step 13: (3S)-Citryl-CoA <=> Oxaloacetate + Acetyl-CoA. Reaction R00354. No gene is listed for this step.

Reaction sequence 6 (genes listed for only part of it)
Step 1: Acetyl-CoA <=> Pyruvate. Reaction R01196 (korA, korB, porA, porB), as in step 1 of reaction sequence 5.
Step 2: Pyruvate <=> Phosphoenolpyruvate. Reaction R00199 (ppsA), as in step 2 of reaction sequence 5.
Step 3: Phosphoenolpyruvate <=> Oxaloacetate. Reaction R00345 (pepC), as in step 3 of reaction sequence 5.
Step 4: Oxaloacetate <=> (S)-Malate. Reaction R00342 (mdh), as in step 14 of reaction sequence 1.
Step 5: (S)-Malate <=> Fumarate. Reaction R01082 (fumC), as in step 5 of reaction sequence 5.
Step 6: Fumarate <=> Succinate. Reaction R02164 (sdhA2, sdhA1, sdhB, sdhC, rrnAC1092), as in step 6 of reaction sequence 5.
Step 7: Succinate <=> Succinyl-CoA. Reaction R00405 (sucD, sucC), as in step 7 of reaction sequence 5.
Step 8: Succinyl-CoA <=> Succinate semialdehyde. Reaction R09280. No gene is listed for this step.
Step 9: Succinate semialdehyde <=> 4-Hydroxybutanoic acid. Reaction R09281. No gene is listed for this step.
Step 10: 4-Hydroxybutanoic acid <=> 4-Hydroxybutyryl-CoA. Reaction R09279. No gene is listed for this step.
Step 11: 4-Hydroxybutyryl-CoA <=> Crotonoyl-CoA. Reaction R10782. No gene is listed for this step.
Step 12: Crotonoyl-CoA <=> (S)-3-Hydroxybutanoyl-CoA. (S)-3-Hydroxybutanoyl-CoA <=> Crotonoyl-CoA + H2O (R03026, EC 4.2.1.17). Catalysed by enoyl-CoA hydratase / 3-hydroxyacyl-CoA dehydrogenase: hbd1 (rrnAC1083), hbd2 (rrnAC1982).
Step 13: (S)-3-Hydroxybutanoyl-CoA <=> Acetoacetyl-CoA. (S)-3-Hydroxybutanoyl-CoA + NAD+ <=> Acetoacetyl-CoA + NADH + H+ (R01975, EC 1.1.1.35). Catalysed by enoyl-CoA hydratase / 3-hydroxyacyl-CoA dehydrogenase: hbd1, hbd2.
Step 14: Acetoacetyl-CoA <=> Acetyl-CoA. 2 Acetyl-CoA <=> CoA + Acetoacetyl-CoA (R00238, EC 2.3.1.16, 2.3.1.9). Catalysed by acetyl-CoA C-acetyltransferase: acaB3 (rrnAC0896), acaB4 (rrnAC0929), aca2 (rrnAC2815), yqeF (rrnAC3497), aca1 (rrnB0240), acaB2 (rrnB0242), acaB1 (rrnB0309).

Reaction sequence 7 (genes listed for only part of it)
Step 1: Glycine <=> L-Serine. 5,10-Methylenetetrahydrofolate + Glycine + H2O <=> Tetrahydrofolate + L-Serine (R00945, EC 2.1.2.1). Catalysed by glycine hydroxymethyltransferase: glyA (rrnAC0999).
Step 2: L-Serine <=> Hydroxypyruvate. L-Serine + Glyoxylate <=> Hydroxypyruvate + Glycine (R00588, EC 2.6.1.45). Catalysed by alanine-glyoxylate transaminase / serine-glyoxylate transaminase / serine-pyruvate transaminase: spaT (rrnAC1999).
Step 3: Hydroxypyruvate <=> D-Glycerate. Reaction R01388. No gene is listed for this step.
Step 4: D-Glycerate <=> 2-Phospho-D-glycerate. D-Glycerate + ATP <=> 2-Phospho-D-glycerate + ADP (R08572, EC 2.7.1.165). Catalysed by glycerate 2-kinase: ttuD (pNG7015).
Step 5: 2-Phospho-D-glycerate <=> Phosphoenolpyruvate. 2-Phospho-D-glycerate <=> Phosphoenolpyruvate + H2O (R00658, EC 4.2.1.11). Catalysed by enolase 1/2/3: eno (rrnAC0069).
Step 6: Phosphoenolpyruvate <=> Oxaloacetate. Reaction R00345 (pepC), as in step 3 of reaction sequence 5.
Step 7: Oxaloacetate <=> (S)-Malate. Reaction R00342 (mdh), as in step 14 of reaction sequence 1.
Step 8: (S)-Malate <=> L-Malyl-CoA. Reaction R01256. No gene is listed for this step.
Step 9: L-Malyl-CoA <=> Glyoxylate. Reaction R00473 (aceB), as in step 12 of reaction sequence 1.
Step 10: Glyoxylate <=> Glycine. Reaction R00588 (spaT), as in step 2 of reaction sequence 7.

Reaction sequence 8
Step 1: Nitrate <=> Nitrite. Reaction R00798 (narG, narH, narB), as in step 1 of reaction sequence 4.
Step 2: Nitrite <=> Nitric oxide. Nitric oxide + H2O + Ferricytochrome c <=> Nitrite + Ferrocytochrome c + H+ (R00783, EC 1.7.2.1). Catalysed by nitrite reductase (NO-forming): nirK (rrnAC2853). Alternatively: Nitric oxide + H2O + Oxidized azurin <=> Nitrite + Reduced azurin + H+ (R00785, EC 1.7.2.1). Catalysed by nitrite reductase (NO-forming): nirK.
Step 3: Nitric oxide <=> Nitrous oxide. 2 Nitric oxide + 2 Ferrocytochrome c + 2 H+ <=> Nitrous oxide + 2 Ferricytochrome c + H2O (R00294, EC 1.7.2.5). Catalysed by nitric oxide reductase subunit B: norB (rrnAC2272).
Step 4: Nitrous oxide <=> Nitrogen. Nitrogen + 2 Ferricytochrome c + H2O <=> Nitrous oxide + 2 Ferrocytochrome c + 2 H+ (R02804, EC 1.7.2.4). Catalysed by nitrous-oxide reductase: nosZ (rrnAC0390).

Reaction sequence 9 (genes listed for only part of it)
Step 1: D-Gluconic acid <=> 2-Dehydro-3-deoxy-D-gluconate. Reaction R01538 (dgoA4), as in step 1 of reaction sequence 3.
Step 2: 2-Dehydro-3-deoxy-D-gluconate <=> D-Glyceraldehyde + Pyruvate. Reaction R08570. No gene is listed for this step.
Step 3: New starting compound: D-Galactonate <=> 2-Dehydro-3-deoxy-D-galactonate. D-Galactonate <=> 2-Dehydro-3-deoxy-D-galactonate + H2O (R03033, EC 4.2.1.140, 4.2.1.6). Catalysed by galactonate dehydratase: dgoA1 (pNG7031), dgoA3 (rrnAC3069); gluconate/galactonate dehydratase: dgoA4.
Step 4: 2-Dehydro-3-deoxy-D-galactonate <=> D-Glyceraldehyde + Pyruvate. Reaction R10616. No gene is listed for this step.
Step 5: D-Glyceraldehyde <=> D-Glycerate. D-Glyceraldehyde + H2O + Oxidized ferredoxin <=> D-Glycerate + H+ + Reduced ferredoxin (R08571, EC 1.2.7.5). Catalysed by aldehyde:ferredoxin oxidoreductase: aor2 (rrnAC1318), aor1 (rrnAC2064).

Reaction sequence 10 (genes listed for only part of it)
Step 1: beta-D-Glucose 6-phosphate <=> D-Glucono-1,5-lactone 6-phosphate. beta-D-Glucose 6-phosphate + NAD+ <=> D-Glucono-1,5-lactone 6-phosphate + NADH + H+ (R10907, EC 1.1.1.388). Catalysed by NAD+ dependent glucose-6-phosphate dehydrogenase: rrnAC2305.
Step 2: D-Glucono-1,5-lactone 6-phosphate <=> 6-Phospho-D-gluconate. Reaction R02035. No gene is listed for this step.
Step 3: 6-Phospho-D-gluconate <=> D-Ribulose 5-phosphate. 6-Phospho-D-gluconate + NADP+ <=> D-Ribulose 5-phosphate + CO2 + NADPH + H+ (R01528, EC 1.1.1.44). Catalysed by 6-phosphogluconate dehydrogenase: gnd (rrnAC2180). Alternatively: 6-Phospho-D-gluconate + NAD+ <=> D-Ribulose 5-phosphate + CO2 + NADH + H+ (R10221, EC 1.1.1.343). Catalysed by 6-phosphogluconate dehydrogenase: gnd.

Further reactions
* Acetyl-CoA <=> Malonyl-CoA. ATP + Acetyl-CoA + HCO3- <=> ADP + Orthophosphate + Malonyl-CoA (R00742, EC 6.4.1.2). Catalysed by acetyl-CoA/propionyl-CoA/long-chain acyl-CoA carboxylase, biotin carboxylase, biotin carboxyl carrier protein: accC2 (rrnAC0002), accC1 (rrnB0263); acetyl-CoA/propionyl-CoA carboxylase carboxyl transferase subunit: accA (rrnAC0004), accA (rrnAC0903); acetyl-CoA/propionyl-CoA carboxylase, PccX subunit: rrnAC0003, rrnAC0901.
* Propanoyl-CoA <=> (S)-Methylmalonyl-CoA. ATP + Propanoyl-CoA + HCO3- <=> ADP + Orthophosphate + (S)-Methylmalonyl-CoA (R01859, EC 6.4.1.3). Catalysed by acetyl-CoA/propionyl-CoA/long-chain acyl-CoA carboxylase, biotin carboxylase, biotin carboxyl carrier protein: accC2, accC1; acetyl-CoA/propionyl-CoA carboxylase carboxyl transferase subunit: accA; acetyl-CoA/propionyl-CoA carboxylase, PccX subunit: rrnAC0003, rrnAC0901.
* (S)-Methylmalonyl-CoA <=> (R)-Methylmalonyl-CoA. (R)-Methylmalonyl-CoA <=> (S)-Methylmalonyl-CoA (R02765, EC 5.1.99.1). Catalysed by methylmalonyl-CoA/ethylmalonyl-CoA epimerase: gloA2 (rrnAC0635), rrnB0232.
* (R)-Methylmalonyl-CoA <=> Succinyl-CoA (R00833, EC 5.4.99.2). Catalysed by methylmalonyl-CoA mutase, N-terminal domain: mcmA1 (rrnAC0637), mcmA2 (rrnAC1275); methylmalonyl-CoA mutase, C-terminal domain: mcmA3 (rrnAC0934).
* (2S)-Ethylmalonyl-CoA <=> (2R)-Ethylmalonyl-CoA (R09979, EC 5.1.99.1). Catalysed by methylmalonyl-CoA/ethylmalonyl-CoA epimerase: gloA2, rrnB0232.
* D-Glyceraldehyde 3-phosphate <=> Glycerone phosphate (R01015, EC 5.3.1.1). Catalysed by triosephosphate isomerase (TIM): tpiA (rrnAC0537).
* D-Glyceraldehyde 3-phosphate + Glycerone phosphate <=> D-Fructose 1,6-bisphosphate. D-Fructose 1,6-bisphosphate <=> Glycerone phosphate + D-Glyceraldehyde 3-phosphate (R01068, EC 4.1.2.13). Catalysed by fructose-bisphosphate aldolase, class I: fba (rrnAC0345); fructose-bisphosphate aldolase / 2-amino-3,7-dideoxy-D-threo-hept-6-ulosonate synthase: deoC2 (rrnAC1881).
* D-Fructose 1,6-bisphosphate <=> D-Fructose 6-phosphate. D-Fructose 1,6-bisphosphate + H2O <=> D-Fructose 6-phosphate + Orthophosphate (R00762, EC 3.1.3.11). Catalysed by fructose-1,6-bisphosphatase I: fbp2 (rrnAC0772), fbp1 (rrnAC1138).
* D-Erythrose 4-phosphate + Glycerone phosphate <=> Sedoheptulose 1,7-bisphosphate. Sedoheptulose 1,7-bisphosphate <=> Glycerone phosphate + D-Erythrose 4-phosphate (R01829, EC 4.1.2.13). Catalysed by fructose-bisphosphate aldolase, class I: fba.
* D-Ribose 5-phosphate <=> D-Ribulose 5-phosphate (R01056, EC 5.3.1.6). Catalysed by ribose 5-phosphate isomerase A: rpiA (rrnAC2572).
* 5-Oxopentanoate <=> Glutarate. 5-Oxopentanoate + NAD+ + H2O <=> Glutarate + NADH + H+ (R02401, EC 1.2.1.20). Catalysed by succinate-semialdehyde dehydrogenase / glutarate-semialdehyde dehydrogenase: gabD (rrnB0219).
* Glutaryl-CoA <=> Crotonoyl-CoA. Glutaryl-CoA + Electron-transferring flavoprotein <=> Crotonoyl-CoA + Reduced electron-transferring flavoprotein + CO2 (R02488, EC 1.3.8.6). Catalysed by glutaryl-CoA dehydrogenase: gcdH (rrnAC1972).
* D-Fructose 6-phosphate <=> alpha-D-Glucose 6-phosphate. alpha-D-Glucose 6-phosphate <=> D-Fructose 6-phosphate (R13199, EC 5.3.1.9). Catalysed by glucose-6-phosphate isomerase: pgi (rrnAC3210).
* alpha-D-Glucose 6-phosphate <=> beta-D-Glucose 6-phosphate (R02739, EC 5.3.1.9). Catalysed by glucose-6-phosphate isomerase: pgi.
* Phenylacetic acid <=> Phenylacetyl-CoA. ATP + Phenylacetic acid + CoA <=> AMP + Diphosphate + Phenylacetyl-CoA (R02539, EC 6.2.1.30). Catalysed by phenylacetate-CoA ligase: paaK2 (rrnB0231), paaK1 (rrnB0243).
* Phenylacetyl-CoA <=> 2-(1,2-Epoxy-1,2-dihydrophenyl)acetyl-CoA. Phenylacetyl-CoA + Oxygen + NADPH + H+ <=> 2-(1,2-Epoxy-1,2-dihydrophenyl)acetyl-CoA + H2O + NADP+ (R09838, EC 1.14.13.149). Catalysed by ring-1,2-phenylacetyl-CoA epoxidase subunit PaaA: paaA (rrnB0252); ring-1,2-phenylacetyl-CoA epoxidase subunit PaaB: pacF (rrnB0250); ring-1,2-phenylacetyl-CoA epoxidase subunit PaaC: paaC (rrnB0249).
* (3S)-3-Hydroxyadipyl-CoA <=> 3-Oxoadipyl-CoA. (3S)-3-Hydroxyadipyl-CoA + NAD+ <=> 3-Oxoadipyl-CoA + NADH + H+ (R06941, EC 1.1.1.157). Catalysed by 3-hydroxybutyryl-CoA dehydrogenase: hbd-1 (rrnAC0264), paaH (rrnAC0771), hbd3 (rrnB0238).
* 3-Oxoadipyl-CoA <=> Succinyl-CoA. Succinyl-CoA + Acetyl-CoA <=> CoA + 3-Oxoadipyl-CoA (R00829, EC 2.3.1.16). Catalysed by acetyl-CoA acyltransferase: acaB4, aca2, aca1.
* 5-Formyl-5,6,7,8-tetrahydromethanopterin <=> 5,10-Methenyltetrahydromethanopterin. 5,10-Methenyltetrahydromethanopterin + H2O <=> 5-Formyl-5,6,7,8-tetrahydromethanopterin + H+ (R03464, EC 3.5.4.27). Catalysed by methenyltetrahydromethanopterin cyclohydrolase: mch (rrnAC1616).
* 5,10-Methylenetetrahydromethanopterin <=> 5-Methyl-5,6,7,8-tetrahydromethanopterin. 5,10-Methylenetetrahydromethanopterin + Reduced coenzyme F420 <=> 5-Methyl-5,6,7,8-tetrahydromethanopterin + Coenzyme F420 (R04464, EC 1.5.98.2). Catalysed by 5,10-methylenetetrahydromethanopterin reductase: mer1 (rrnAC2437).
* Acetate <=> Acetyl-CoA. ATP + Acetate + CoA <=> AMP + Diphosphate + Acetyl-CoA (R00235, EC 6.2.1.1). Catalysed by acetyl-CoA synthetase: acs1 (rrnAC0650), acs (rrnAC1341), acs5 (rrnAC3228), acs3 (rrnAC3230), acs2 (rrnB0217), acs4 (rrnB0265).
* Formate + Tetrahydrofolate <=> 10-Formyltetrahydrofolate. Tetrahydrofolate + Formate + ATP <=> ADP + Orthophosphate + 10-Formyltetrahydrofolate (R00943, EC 6.3.4.3). Catalysed by formate--tetrahydrofolate ligase: fhs (pNG7380).
* 10-Formyltetrahydrofolate <=> 5,10-Methenyltetrahydrofolate. 5,10-Methenyltetrahydrofolate + H2O <=> 10-Formyltetrahydrofolate + H+ (R01655, EC 3.5.4.9). Catalysed by methylenetetrahydrofolate dehydrogenase (NADP+) / methenyltetrahydrofolate cyclohydrolase: folD2 (pNG7328), folD1 (rrnAC0996).
* 5,10-Methenyltetrahydrofolate <=> 5,10-Methylenetetrahydrofolate. 5,10-Methylenetetrahydrofolate + NADP+ <=> 5,10-Methenyltetrahydrofolate + NADPH (R01220, EC 1.5.1.5). Catalysed by methylenetetrahydrofolate dehydrogenase (NADP+) / methenyltetrahydrofolate cyclohydrolase: folD2, folD1.

The pathway described above: Microbial metabolism in diverse environments - Haloarcula marismortui ATCC 43049
KEGG pathway hma01120
Class: Pathway map
